One subsystem of GCF_018458805.1 (pascalaldo/bigg_models_data), a genome-scale metabolic model of an organism or community that the file does not name: 5 reactions and 1 gene.
The model file names no subsystems; reactions are grouped by the subsystem or pathway that their identifiers have in BiGG, VMH, KEGG or MetaCyc, so a group may be only a fragment of its pathway.

1. Beta Alaninamide amidohydrolase
   Beta Alaninamide + H2O → Beta-Alanine + Ammonium  (cytosol)
   Genes: CLOINNGCF_018458805_01695

2. Beta alanine L alanine dipeptidase
   Beta alanylL alanine + H2O → D-Alanine + L-Alanine  (cytosol)
   Genes: CLOINNGCF_018458805_01695

3. Beta alanine beta alanine dipeptidase
   Beta alanyl beta alanine + H2O → 2 D-Alanine  (cytosol)
   Genes: CLOINNGCF_018458805_01695

4. Beta alanine L glycine dipeptidase
   Beta alanylL glycine + H2O → D-Alanine + Glycine  (cytosol)
   Genes: CLOINNGCF_018458805_01695

5. Beta alanine L leucine dipeptidase
   Beta alanylL leucine + H2O → D-Alanine + L-Leucine  (cytosol)
   Genes: CLOINNGCF_018458805_01695

Subsystem: Alternate Carbon and Nitrogen source, Dipeptide Metabolism